GCA_000742135.1 (dienerlab/2026_strain_course): PHLOROGLUCINOL-DEG-PWY
Organism: an organism or community that the file does not name
5 reactions and 3 genes.

1. Butanoyl-CoA:acetate CoA-transferase (rxn00875_c0), EC 2.8.3.1, 2.8.3.8
   Acetate + Butyryl-CoA <-> Acetyl-CoA + Butyrate  (cytosol)
   Genes: (KN046818_1_1990 or KN046818_1_2154) and KN046818_1_1991

2. Acetoacetyl-CoA:acetate CoA-transferase (rxn00990_c0), EC 2.8.3.1, 2.8.3.8
   Acetate + Acetoacetyl-CoA <-> Acetyl-CoA + Acetoacetate  (cytosol)

3. 3-hydroxy-5-oxohexanoyl-CoA:acetate CoA-transferase (rxn07623_c0), EC 2.8.3.1, 2.8.3.8
   H+ + Acetyl-CoA + 3-Hydroxy-5-oxohexanoate <-> Acetate + 3-Hydroxy-5-oxohexanoyl-CoA  (cytosol)
   Genes: (KN046818_1_1990 or KN046818_1_2154) and KN046818_1_1991

4. Acyl-CoA:acetate CoA-transferase (rxn05833_c0), EC 2.8.3.1, 2.8.3.8
   Acetate + Acyl-CoA -> H+ + Acetyl-CoA + Alkanate  (cytosol)
   Genes: (KN046818_1_1990 or KN046818_1_2154) and KN046818_1_1991

5. Acetyl-CoA:hexanoate-CoA transferase (rxn08733_c0), EC 2.8.3.1, 2.8.3.8
   Acetyl-CoA + Hexanoate <-> Acetate + Hexanoyl-CoA  (cytosol)
   Genes: (KN046818_1_1990 or KN046818_1_2154) and KN046818_1_1991